blankName (saracardoso/Metabolic_Models): Transport reactions (part 17 of 21)
Organism: Homo sapiens
4034 reactions and 586 genes.

- Hexadecanedioic Acid Mono-L-Carnitine Ester [extracellular] <-> Hexadecanedioic Acid Mono-L-Carnitine Ester [cytosol]. Transport of Hexadecanedioic Acid Mono-L-Carnitine Ester, no gene assigned.
- Malonyl Carnitine [extracellular] -> Malonyl Carnitine [cytosol]. Transport of Malonyl Carnitine, no gene assigned. Closed in the default model.
- Succinyl Carnitine [extracellular] -> Succinyl Carnitine [cytosol]. Transport of Succinyl Carnitine, no gene assigned. Closed in the default model.
- Tiglyl Carnitine [extracellular] <-> Tiglyl Carnitine [cytosol]. Transport of Tiglyl Carnitine, no gene assigned.
- Glutaryl Carnitine [extracellular] <-> Glutaryl Carnitine [cytosol]. Transport of Glutaryl Carnitine, no gene assigned.
- Adipoyl Carnitine [extracellular] <-> Adipoyl Carnitine [cytosol]. Transport of Adipoyl Carnitine, no gene assigned.
- Octenoyl Carnitine [extracellular] -> Octenoyl Carnitine [cytosol]. Transport of Octenoyl Carnitine, no gene assigned. Closed in the default model.
- L-octanoylcarnitine [extracellular] <-> L-octanoylcarnitine [cytosol]. Transport of Octanoyl Carnitine, no gene assigned.
- Suberyl Carnitine [extracellular] <-> Suberyl Carnitine [cytosol]. Transport of Suberyl Carnitine, no gene assigned.
- Lauroyl Carnitine [extracellular] -> Lauroyl Carnitine [cytosol]. Transport of Lauroyl Carnitine, no gene assigned. Closed in the default model.
- Dodecenoyl Carnitine [extracellular] -> Dodecenoyl Carnitine [cytosol]. Transport of Dodecenoyl Carnitine, no gene assigned. Closed in the default model.
- Decadienoyl Carnitine [extracellular] -> Decadienoyl Carnitine [cytosol]. Transport of Decadienoyl Carnitine, no gene assigned. Closed in the default model.
- Isovaleryl Carnitine [extracellular] <-> Isovaleryl Carnitine [cytosol]. Transport of Isovaleryl Carnitine, no gene assigned.
- Tetradecadienoyl Carnitine [extracellular] -> Tetradecadienoyl Carnitine [cytosol]. Transport of Tetradecadienoyl Carnitine, no gene assigned. Closed in the default model.
- Tetradecenoyl Carnitine [extracellular] -> Tetradecenoyl Carnitine [cytosol]. Transport of Tetradecenoyl Carnitine, no gene assigned. Closed in the default model.
- hippurate [mitochondria] <-> hippurate [cytosol]. Intracellular Transport for Benzoyl-Glycine, no gene assigned.
- hippurate [cytosol] <-> hippurate [extracellular]. Transport of Hippurate (Benzoylglycine), Extracellular, no gene assigned.
- phenylacetylglycine [mitochondria] -> phenylacetylglycine [cytosol]. Transport of Phenylacetylglycine, Mitochondrial, no gene assigned. Closed in the default model.
- phenylacetylglycine [cytosol] -> phenylacetylglycine [extracellular]. Transport of phenylacetylglycine, no gene assigned. PMID 19072164. Closed in the default model.
- Hexanoate (N-C6:0) [mitochondria] -> Hexanoate (N-C6:0) [cytosol]. Transport of Hexanoate (N-C6:0), Mitochondrial, no gene assigned. Closed in the default model.
- Hexanoate (N-C6:0) [cytosol] -> Hexanoate (N-C6:0) [extracellular]. Transport of Hexanoate (N-C6:0), Extracellular, no gene assigned. Closed in the default model.
- Hexanoate (N-C6:0) [peroxisome] -> Hexanoate (N-C6:0) [cytosol]. Transport of Hexanoate (N-C6:0), Peroxisome, no gene assigned. Closed in the default model.
- phenylacetaldehyde [cytosol] -> phenylacetaldehyde [mitochondria]. Intracellular Transport of Pacald, no gene assigned. Closed in the default model.
- L-Homocystine [cytosol] <-> L-Homocystine [extracellular]. Transport of Homocystine, no gene assigned.
- 3 3-methoxytyramine [cytosol] + 2 ATP [cytosol] + 2 H2O [cytosol] -> 2 ADP [cytosol] + 2 H+ [cytosol] + 2 Pi [cytosol] + 3 3-methoxytyramine [extracellular]. 3-Methoxytyramine Secretion via Secretory Vesicle (ATP Driven), no gene assigned. PMID 21749716.
- homocysteine [extracellular] <-> homocysteine [cytosol]. Homocysteine Transport, Extracellular, no gene assigned. PMID 21749716.
- H+ [extracellular] -> H+ [cytosol]. Proton Diffusion, no gene assigned. PMID 21749716. Closed in the default model.
- thiamin-P [extracellular] -> thiamin-P [cytosol]. Thiamine Monophosphate Transport (Passive - Red Blood Cell), no gene assigned. PMID 21749716. Closed in the default model.
- core 4 [Golgi apparatus] -> core 4 [extracellular]. Core4 (Mucin O-Glycan) Export, no gene assigned. PMID 25901891. Closed in the default model.
- core 5 [Golgi apparatus] -> core 5 [extracellular]. Core5 (Mucin O-Glycan) Export, no gene assigned. PMID 25901891. Closed in the default model.
- core 7 [Golgi apparatus] -> core 7 [extracellular]. Core7 (Mucin O-Glycan) Export, no gene assigned. PMID 25901891. Closed in the default model.
- core 8 [Golgi apparatus] -> core 8 [extracellular]. Core8 (Mucin O-Glycan) Export, no gene assigned. PMID 25901891. Closed in the default model.
- disialyl-T antigen [Golgi apparatus] -> disialyl-T antigen [extracellular]. Dst_Antigen (Mucin O-Glycan) Export, no gene assigned. PMID 25901891. Closed in the default model.
- de-Fuc form of PA6 (wo peptide linkage) [extracellular] -> de-Fuc form of PA6 (wo peptide linkage) [cytosol]. De-Fuc Form of Pa6 (W/O Peptide Linkage) Transport, Lysosome to Extracellular, no gene assigned. PMID 25901891. Closed in the default model.
- sialyl-Tn antigen [Golgi apparatus] -> sialyl-Tn antigen [extracellular]. Stn_Antigen (Mucin O-Glycan) Export, no gene assigned. PMID 25901891.
- F1alpha [extracellular] <-> F1alpha [lysosome]. Transport of F1Alpha, Lysosomal (EC 6.2.1.2), no gene assigned.
- F1alpha [extracellular] -> F1alpha [Golgi apparatus]. Transport of F1Alpha, Golgi Apparatus, no gene assigned. Closed in the default model.
- F1alpha [Golgi apparatus] -> F1alpha [lysosome]. MAR08259, no gene assigned. Closed in the default model.
- glcnac-alpha-1,4-core 1 [Golgi apparatus] -> glcnac-alpha-1,4-core 1 [cytosol]. Transport of gncore  1, Golgi Apparatus, no gene assigned. Closed in the default model.
- glcnac-alpha-1,4-core 1 [cytosol] -> glcnac-alpha-1,4-core 1 [extracellular]. Extracellular Transport of gncore  1, no gene assigned. Closed in the default model.
- 4-hydroxyphenyllactate [cytosol] + H+ [cytosol] -> H+ [mitochondria] + 4-hydroxyphenyllactate [mitochondria]. Transport of 3-(4-Hydroxyphenyl)Lactate, Mitochondrial, no gene assigned. Closed in the default model.
- 3-hydroxyisobutyrate [mitochondria] -> 3-hydroxyisobutyrate [cytosol]. Transport of 3-Hydroxy-Isobutyrate, Mitochondrial, no gene assigned.
- 3-hydroxyisobutyrate [cytosol] <-> 3-hydroxyisobutyrate [extracellular]. Transport of 3-Hydroxy-2-Methylpropanoate, Diffusion (EC 3.1.1.4), no gene assigned.
- hydracrylate [cytosol] <-> hydracrylate [mitochondria]. Transport of 3-Hydroxypropionate, Mitochondrial, no gene assigned.
- N-acetyl-L-glutamate [cytosol] -> N-acetyl-L-glutamate [mitochondria]. Transport of N-Acetyl-L-Glutamate, Mitochondrial (EC 6.2.1.2), no gene assigned. Closed in the default model.
- homoserine [mitochondria] -> homoserine [cytosol]. Transport of L-Homoserine, Mitochondrial, no gene assigned. Closed in the default model.
- PGP-CL pool [mitochondria] -> PGP-CL pool [cytosol]. Transport of Phosphatidyl Glycerol Phosphate, Mitochondrial (EC 6.2.1.2), no gene assigned. Closed in the default model.
- O-methylhippurate [cytosol] -> O-methylhippurate [extracellular]. Transport of O-Methylhippurate, Extracellular, no gene assigned. PMID 4436409. Closed in the default model.
- prostaglandin E2 [mitochondria] -> prostaglandin E2 [cytosol]. Transport of Prostaglandin E2, Mitochondrial, no gene assigned. Closed in the default model.
- lathosterol [cytosol] -> lathosterol [endoplasmic reticulum]. Transport of 5Alpha-Cholest-7-En-3Beta-Ol, Endoplasmatic Reticulum, no gene assigned. Closed in the default model.
- PG-CL pool [mitochondria] -> PG-CL pool [cytosol]. Transport of Phosphatidylglycerol, Endoplasmatic Reticulum, no gene assigned. Closed in the default model.
- PG-CL pool [extracellular] <-> PG-CL pool [cytosol]. Phosphatidylglycerol Transport (EC 3.1.3.18), no gene assigned. PMID 2164460, 6290284.
- ATP [cytosol] + H2O [cytosol] + PG-CL pool [cytosol] -> ADP [cytosol] + H+ [cytosol] + Pi [cytosol] + PG-CL pool [extracellular]. Phosphatidylglycerol Transport by ABCa3, encoded by ABCA3. Closed in the default model.
- glycogenin G4G4 [cytosol] -> glycogenin G4G4 [extracellular]. Transport of Phosphorylase-Limit Dextrin, no gene assigned. Closed in the default model.
- 3alpha,7alpha-dihydroxy-5beta-cholestanate [cytosol] + ATP [cytosol] + H2O [cytosol] -> ADP [cytosol] + H+ [cytosol] + Pi [cytosol] + 3alpha,7alpha-dihydroxy-5beta-cholestanate [extracellular]. Transport of 3Alpha, 7Alpha-Dihydroxy-5Beta-Cholestanate, Active Transport, encoded by ABCB11 or ABCC3 or ABCC11. PMID 19498215. Closed in the default model.
- 3alpha,7alpha-dihydroxy-5beta-cholestanate [cytosol] + Na+ [cytosol] <-> Na+ [extracellular] + 3alpha,7alpha-dihydroxy-5beta-cholestanate [extracellular]. Transport of 3Alpha, 7Alpha-Dihydroxy-5Beta-Cholestanate, Sodium Symport, encoded by SLC10A1. PMID 19498215.
- 3alpha,7alpha,12alpha-trihydroxy-5beta-cholestanate [cytosol] + ATP [cytosol] + H2O [cytosol] -> ADP [cytosol] + H+ [cytosol] + Pi [cytosol] + 3alpha,7alpha,12alpha-trihydroxy-5beta-cholestanate [extracellular]. Transport of 3Alpha, 7Alpha, 12Alpha-Trihydroxy-5Beta-Cholestanoate, Active Transport, encoded by ABCB11 or ABCC3 or ABCC11. PMID 19498215. Closed in the default model.
- 3alpha,7alpha,12alpha-trihydroxy-5beta-cholestanate [cytosol] + Na+ [cytosol] <-> Na+ [extracellular] + 3alpha,7alpha,12alpha-trihydroxy-5beta-cholestanate [extracellular]. Transport of 3Alpha, 7Alpha, 12Alpha-Trihydroxy-5Beta-Cholestanoate, Sodium Symport, encoded by SLC10A1. PMID 19498215.
- 5beta-cholestane-3alpha,7alpha,26-triol [cytosol] + ATP [cytosol] + H2O [cytosol] -> ADP [cytosol] + H+ [cytosol] + Pi [cytosol] + 5beta-cholestane-3alpha,7alpha,26-triol [extracellular]. Transport of 5Beta-Cholestane-3Alpha, 7Alpha, 26-Triol, Active Transport, encoded by ABCB11 or ABCC3 or ABCC11. PMID 19498215. Closed in the default model.
- 5beta-cholestane-3alpha,7alpha,26-triol [cytosol] + Na+ [cytosol] -> Na+ [extracellular] + 5beta-cholestane-3alpha,7alpha,26-triol [extracellular]. Transport of 5Beta-Cholestane-3Alpha, 7Alpha, 26-Triol, Sodium Symport, encoded by SLC10A1. PMID 19498215. Closed in the default model.
- ATP [cytosol] + H2O [cytosol] + 7-Ketolithocholate [cytosol] -> ADP [cytosol] + H+ [cytosol] + Pi [cytosol] + 7-Ketolithocholate [extracellular]. Transport of 7-Ketolithocholate, Active Transport, encoded by ABCB11 or ABCC3 or ABCC11. PMID 19498215. Closed in the default model.
- Na+ [cytosol] + 7-Ketolithocholate [cytosol] <-> Na+ [extracellular] + 7-Ketolithocholate [extracellular]. Transport of 7-Ketolithocholate, Sodium Symport, encoded by SLC10A1. PMID 19498215.
- H+ [extracellular] + Glycylleucine [extracellular] -> H+ [cytosol] + Glycylleucine [cytosol]. Transport of Glycylleucine by the Apical Pept1 Amino Acid Transporters, encoded by SLC15A1. PMID 7858848, 14965252, 14977407, 10330047. Closed in the default model.
- H2O + Glycylleucine -> glycine + leucine in the cytosol. Hydrolysis of Glycylleucine, encoded by DPEP1 or CNDP2. PMID 4074331, 964683. Closed in the default model.
- H+ [extracellular] + phenylpyruvate [extracellular] <-> H+ [cytosol] + phenylpyruvate [cytosol]. Transport of Phenylpyruvate via Proton Symport, encoded by SLC16A7 or SLC16A3 or SLC16A1. PMID 4418160.
- H+ [mitochondria] + phenylpyruvate [mitochondria] <-> H+ [cytosol] + phenylpyruvate [cytosol]. Transport of Phenylpyruvate via Proton Symport, Mitochondrial, encoded by MPC1 and MPC2. PMID 22883228, 25748677.
- vanillylmandelate [cytosol] -> vanillylmandelate [extracellular]. Transport 3-Methoxy-4-Hydroxymandelate, Extracellular, no gene assigned. PMID 15317907.
- glyoxalate [cytosol] -> glyoxalate [extracellular]. Transport of Glyoxylate, Extracellular, no gene assigned. PMID 17055076, 23966945.
- 2-methylbutyrylglycine [mitochondria] -> 2-methylbutyrylglycine [cytosol]. 2-Methylbutyrylglycine Transport, Mitochondrial, no gene assigned. Closed in the default model.
- 3-methylcrotonoylglycine [mitochondria] -> 3-methylcrotonoylglycine [cytosol]. 3-Methyl-Crotonyl-Glycine Transport, Mitochondrial, no gene assigned. Closed in the default model.
- isovalerylglycine [mitochondria] -> isovalerylglycine [cytosol]. Isovalerylglycine Transport, Mitochondrial, no gene assigned.
- N-Acetyl-Tyrosine [mitochondria] -> N-Acetyl-Tyrosine [cytosol]. Transport of N-Acetyl-Tyrosine into Cytosol, no gene assigned. PMID 7705801, 2507878, 11005799. Closed in the default model.
- N-Acetyl-Tyrosine [cytosol] -> N-Acetyl-Tyrosine [extracellular]. Secretion of N-Acetyl-Tyrosine, no gene assigned. PMID 7705801, 2507878, 11005799. Closed in the default model.
- Succinylacetone [cytosol] -> Succinylacetone [extracellular]. Transport of Succinylacetone, no gene assigned.
- N-Acetylvanilalanine [mitochondria] -> N-Acetylvanilalanine [cytosol]. Transport of Acetyl-Vanilalanine, no gene assigned. Closed in the default model.
- N-Acetylvanilalanine [cytosol] -> N-Acetylvanilalanine [extracellular]. Secretion of Acetyl-Vanilalanine, no gene assigned. Closed in the default model.
- Vanil-Lactate [cytosol] -> Vanil-Lactate [extracellular]. Secretion of Vanil-Lactate, no gene assigned. Closed in the default model.
- 2-Hydroxy-3-Methyl-Valerate [cytosol] -> 2-Hydroxy-3-Methyl-Valerate [extracellular]. Transport of 2-Hydroxy-3-Methyl-Valerate, no gene assigned. Closed in the default model.
- 2-Hydroxy-Isovalerate [cytosol] <-> 2-Hydroxy-Isovalerate [extracellular]. Transport of 2-Hydroxy-Isovalerate, no gene assigned.
- 2-Methyl-3-Hydroxy-Butyrate [mitochondria] -> 2-Methyl-3-Hydroxy-Butyrate [cytosol]. Transport of 2-Methyl-3-Hydroxy-Butyrate, Mitochondrial, no gene assigned. Closed in the default model.
- 2-Methyl-3-Hydroxy-Butyrate [cytosol] -> 2-Methyl-3-Hydroxy-Butyrate [extracellular]. Transport of 2-Methyl-3-Hydroxy-Butyrate, Extracellular, no gene assigned. Closed in the default model.
- 2-Methyl-3-Oxo-Valerate [mitochondria] -> 2-Methyl-3-Oxo-Valerate [cytosol]. Transport of 2-Methyl-3-Oxo-Valerate, Mitochondrial, no gene assigned.
- 2-Methyl-3-Hydroxy-Valerate [cytosol] -> 2-Methyl-3-Hydroxy-Valerate [extracellular]. Transport of 2-Methyl-3-Hydroxy-Valerate, no gene assigned.
- 3-Hydroxy-3-Methyl-Glutarate [cytosol] -> 3-Hydroxy-3-Methyl-Glutarate [extracellular]. Transport of 3-Hydroxy-3-Methyl-Glutarate, no gene assigned.
- 3-Methyl-Glutaconate [mitochondria] -> 3-Methyl-Glutaconate [cytosol]. Transport of 3-Methyl-Glutaconate, Mitochondrial, no gene assigned. Closed in the default model.
- 3-Methyl-Glutaconate [cytosol] -> 3-Methyl-Glutaconate [extracellular]. Transport of 3-Methyl-Glutaconate, Extracellular, no gene assigned. Closed in the default model.
- 3-Methyl-Glutarate [cytosol] -> 3-Methyl-Glutarate [extracellular]. Transport of 3-Methyl-Glutarate, no gene assigned. Closed in the default model.
- Propionyl-Glycine [mitochondria] -> Propionyl-Glycine [cytosol]. Transport of Propionyl-Glycine, Mitochondrial, no gene assigned. Closed in the default model.
- Propionyl-Glycine [cytosol] -> Propionyl-Glycine [extracellular]. Transport of Propionyl-Glycine, Extracellular, no gene assigned. Closed in the default model.
- Mevalonate-Lactone [cytosol] -> Mevalonate-Lactone [extracellular]. Transport of Mevalonate-Lactone, no gene assigned. PMID 11522061. Closed in the default model.
- Tiglyl Glycine [mitochondria] -> Tiglyl Glycine [cytosol]. Transport of Tiglylglycine, Mitochondrial, no gene assigned. Closed in the default model.
- Tiglyl Glycine [cytosol] -> Tiglyl Glycine [extracellular]. Transport of Tiglylglycine, Extracellular, no gene assigned. Closed in the default model.
- 3-Hydroxy-Glutarate [mitochondria] -> 3-Hydroxy-Glutarate [cytosol]. Transport of 3-Hydroxy-Glutarate, Mitochondrial, no gene assigned. PMID 16573641, 18348873, 16111821.
- 3-Hydroxy-Glutarate [cytosol] -> 3-Hydroxy-Glutarate [extracellular]. Transport of 3-Hydroxy-Glutarate, Extracellular, no gene assigned. PMID 16573641, 18348873, 16111821.
- Glutaconate [mitochondria] -> Glutaconate [cytosol]. Transport of Glutaconate, Mitochondrial, no gene assigned. PMID 15922108. Closed in the default model.
- Glutaconate [cytosol] -> Glutaconate [extracellular]. Transport of Glutaconate, Extracellular, no gene assigned. PMID 15922108. Closed in the default model.
- 3-Hydroxyisovaleric Acid [mitochondria] -> 3-Hydroxyisovaleric Acid [cytosol]. Transport of 3-Hydroxy-Isovalerate, Mitochondrial, no gene assigned. PMID 4684367, 7116632. Closed in the default model.
- 3-Hydroxyisovaleric Acid [cytosol] -> 3-Hydroxyisovaleric Acid [extracellular]. Transport of 3-Hydroxy-Isovalerate, Extracellular, no gene assigned. PMID 4684367, 7116632. Closed in the default model.
- 3-Hydroxy-Adipate [peroxisome] -> 3-Hydroxy-Adipate [cytosol]. Transport of 3-Hydroxy-Adipate, Peroxisomal, no gene assigned. PMID 2739576. Closed in the default model.
- 3-Hydroxy-Adipate [cytosol] -> 3-Hydroxy-Adipate [extracellular]. Transport of 3-Hydroxy-Adipate, Extracellular, no gene assigned. PMID 2739576. Closed in the default model.
- 3-Hydroxy-Sebacic Acid [peroxisome] -> 3-Hydroxy-Sebacic Acid [cytosol]. Transportof 3-Hydroxy-Sebacic Acid, Peroxisomal, no gene assigned. PMID 8295400, 14708889, 1444166. Closed in the default model.
- 3-Hydroxy-Sebacic Acid [cytosol] -> 3-Hydroxy-Sebacic Acid [extracellular]. Transport of 3-Hydroxy-Sebacic Acid, Extracellular (EC 2.3.1.1), no gene assigned. PMID 8295400, 14708889, 1444166. Closed in the default model.
- 3-Hydoxy-Suberic Acid [peroxisome] -> 3-Hydoxy-Suberic Acid [cytosol]. Transport of 3-Hydoxy-Suberic Acid, Peroxisomal, no gene assigned. PMID 2001377. Closed in the default model.
- 3-Hydoxy-Suberic Acid [cytosol] -> 3-Hydoxy-Suberic Acid [extracellular]. Transport of 3-Hydoxy-Suberic Acid, Extracellular, no gene assigned. PMID 2001377. Closed in the default model.
- 5-Hydroxyhexanoic Acid [cytosol] -> 5-Hydroxyhexanoic Acid [extracellular]. Transport of 5-Hydroxy-Hexanoate, Extracellular (EC 2.6.1.2), no gene assigned. PMID 8371066. Closed in the default model.
- 7-Hydroxy-Octanoate [cytosol] -> 7-Hydroxy-Octanoate [extracellular]. Transport of 7-Hydroxy-Octanoate, Extracellular, no gene assigned. PMID 8799296, 2094705. Closed in the default model.
- Ethylmalonic Acid [cytosol] -> Ethylmalonic Acid [extracellular]. Transport of Ethylmalonic Acid, no gene assigned. PMID 500826, 8283379, 22133302, 8725270. Closed in the default model.
- Hexanoyl-Glycine [cytosol] -> Hexanoyl-Glycine [extracellular]. Transport of Hexanoyl-Glycine, no gene assigned. PMID 500826, 8283379, 22133302, 8725270. Closed in the default model.
- Methyl-Succinate [cytosol] -> Methyl-Succinate [extracellular]. Transport of Methyl-Succinate, no gene assigned. PMID 8799296, 2094705. Closed in the default model.
- Suberyl-Glycine [cytosol] -> Suberyl-Glycine [extracellular]. Transport of Suberyl-Glycine, no gene assigned. PMID 2775902, 947635. Closed in the default model.
- 4-Hydroxy-Butyrate [mitochondria] -> 4-Hydroxy-Butyrate [cytosol]. Transport of 4-Hydroxy-Butyrate, Mitochondrial, no gene assigned. PMID 9553943, 3126356.
- 4-Hydroxy-Butyrate [cytosol] -> 4-Hydroxy-Butyrate [extracellular]. Transport of 4-Hydroxy-Butyrate, Extracellular, no gene assigned. PMID 9553943, 3126356.
- 1-alkyl-2-lysoglycerol-3-phosphocholine [cytosol] + ATP [cytosol] + H2O [cytosol] -> 1-alkyl-2-lysoglycerol-3-phosphocholine [extracellular] + ADP [cytosol] + H+ [cytosol] + Pi [cytosol]. 1-Alkyl 2-Acylglycerol 3-Phosphocholine Transport (EC 3.6.3.44, 3.6.3.1), encoded by ABCB4 or ATP8B1 or ATP8B2 or ABCA1 or ATP10A. PMID 9070263, 11355874, 25947375. Closed in the default model.
- 2-acetyl-1-alkyl-sn-glycero-3-phosphocholine [cytosol] + ATP [cytosol] + H2O [cytosol] -> 2-acetyl-1-alkyl-sn-glycero-3-phosphocholine [extracellular] + ADP [cytosol] + H+ [cytosol] + Pi [cytosol]. Transport of 1-Alkyl 2-Acteylglycerol 3-Phosphocholine (EC 3.6.3.44, 3.6.3.1), encoded by ABCB4 or ATP8B1 or ATP8B2 or ABCA1 or ATP10A. PMID 9070263, 11355874, 25947375. Closed in the default model.
- SM pool [cytosol] -> SM pool [extracellular]. Transport of Sphingomyeline, no gene assigned.
- ATP [cytosol] + digalactosylceramidesulfate [cytosol] + H2O [cytosol] -> ADP [cytosol] + digalactosylceramidesulfate [extracellular] + H+ [cytosol] + Pi [cytosol]. Extracellular Transport of Digalactosylceramidesulfate, Active Transport (EC 3.6.3.44), encoded by ABCB1 or ABCC1. Closed in the default model.
- ATP [cytosol] + H2O [cytosol] + SM pool [cytosol] -> ADP [cytosol] + H+ [cytosol] + Pi [cytosol] + SM pool [extracellular]. Extracellular Transport of Sphingomyeline, Active Transport (EC 3.6.3.44), encoded by ABCB1 or ABCC1. Closed in the default model.
- 2-Hydroxy-Glutarate [cytosol] -> 2-Hydroxy-Glutarate [extracellular]. Transport of 2-Hydroxy-Glutarate, Extracellular, no gene assigned. PMID 16573641. Closed in the default model.
- Glutarate [cytosol] -> Glutarate [extracellular]. Transport of Glutarate, Extracellular, no gene assigned. Closed in the default model.
- 7Z,10Z-Hexadecadienoic Acid [mitochondria] + H+ [inner mitochondria] -> H+ [mitochondria] + 7Z,10Z-Hexadecadienoic Acid [cytosol]. Transport of 7Z, 10Z-Hexadecadienoic Acid into Cytosol, encoded by UCP1. PMID 20388489, 18628202, 11446442, 10428973. Closed in the default model.
- ATP [cytosol] + H2O [cytosol] + 7Z,10Z-Hexadecadienoic Acid [cytosol] -> ADP [cytosol] + H+ [cytosol] + Pi [cytosol] + 7Z,10Z-Hexadecadienoic Acid [extracellular]. Transport of 7Z, 10Z-Hexadecadienoic Acid into Extracellular Space, no gene assigned. PMID 24653705, 9831619, 5555776, 23104810. Closed in the default model.
- (Z,Z,Z)-7,10,13-Hexadecatrienoic Acid [mitochondria] + H+ [inner mitochondria] -> H+ [mitochondria] + (Z,Z,Z)-7,10,13-Hexadecatrienoic Acid [cytosol]. Transport of 7, 10, 13-Hexadecatrienoic Acid into Cytosol, encoded by UCP1. PMID 20388489, 18628202, 11446442, 10428973. Closed in the default model.
- ATP [cytosol] + H2O [cytosol] + (Z,Z,Z)-7,10,13-Hexadecatrienoic Acid [cytosol] -> ADP [cytosol] + H+ [cytosol] + Pi [cytosol] + (Z,Z,Z)-7,10,13-Hexadecatrienoic Acid [extracellular]. Transport of 7, 10, 13-Hexadecatrienoic Acid into Extracellular Space, no gene assigned. PMID 24653705, 9831619, 5555776, 23104810. Closed in the default model.
- Trans-Delta-2-Heptadecanoic Acid [mitochondria] + H+ [inner mitochondria] -> H+ [mitochondria] + Trans-Delta-2-Heptadecanoic Acid [cytosol]. Transport of Trans-Delta-2-Heptadecanoic Acid, Mitochondrial, encoded by UCP1. PMID 20388489, 18628202, 11446442, 10428973. Closed in the default model.
- ATP [cytosol] + H2O [cytosol] + Trans-Delta-2-Heptadecanoic Acid [cytosol] -> ADP [cytosol] + H+ [cytosol] + Pi [cytosol] + Trans-Delta-2-Heptadecanoic Acid [extracellular]. Transport of Trans-Delta-2-Heptadecanoic Acid, Extracellular, no gene assigned. PMID 24653705, 9831619, 5555776, 23104810. Closed in the default model.
- ATP [cytosol] + H2O [cytosol] + Trans,Cis,Cis-2,11,14-Eicosatrienoic Acid [cytosol] -> ADP [cytosol] + H+ [cytosol] + Pi [cytosol] + Trans,Cis,Cis-2,11,14-Eicosatrienoic Acid [extracellular]. Transport of Trans, Cis, Cis-2, 11, 14-Eicosatrienoic Acid, no gene assigned. Closed in the default model.
- 5,8,11,14,17-Eicosapentenoic Acid [mitochondria] + H+ [inner mitochondria] -> H+ [mitochondria] + 5,8,11,14,17-Eicosapentenoic Acid [cytosol]. Transport of 5, 8, 11, 14, 17-Eicosapentenoic Acid, Mitochondrial, encoded by UCP1. PMID 20388489, 18628202, 11446442, 10428973. Closed in the default model.
- ATP [cytosol] + H2O [cytosol] + 5,8,11,14,17-Eicosapentenoic Acid [cytosol] -> ADP [cytosol] + H+ [cytosol] + Pi [cytosol] + 5,8,11,14,17-Eicosapentenoic Acid [extracellular]. Transport of 5, 8, 11, 14, 17-Eicosapentenoic Acid, Extracellular Space, no gene assigned. PMID 24653705, 9831619, 5555776, 23104810. Closed in the default model.
- 4-androstene-3,17-dione [cytosol] + ATP [cytosol] + H2O [cytosol] -> ADP [cytosol] + H+ [cytosol] + Pi [cytosol] + 4-androstene-3,17-dione [extracellular]. Transport of Androst-4-Ene-3, 17-Dione, Extracellular, encoded by ABCB1. PMID 15290871.
- 5alpha-androstane-3alpha,17beta-diol [cytosol] + ATP [cytosol] + H2O [cytosol] -> ADP [cytosol] + H+ [cytosol] + Pi [cytosol] + 5alpha-androstane-3alpha,17beta-diol [extracellular]. Transport of 5Alpha-Androstane-3Alpha, 17Beta-Diol, Extracellular, encoded by ABCB1. PMID 15290871.
- 2-hydroxyestradiol-17beta [cytosol] + ATP [cytosol] + H2O [cytosol] -> ADP [cytosol] + H+ [cytosol] + Pi [cytosol] + 2-hydroxyestradiol-17beta [extracellular]. Transport of 2-Hydroxyestradiol-17Beta, Extracellular, encoded by ABCB1. PMID 15290871. Closed in the default model.
- 2-methoxyestrone [cytosol] + ATP [cytosol] + H2O [cytosol] -> ADP [cytosol] + H+ [cytosol] + Pi [cytosol] + 2-methoxyestrone [extracellular]. Transport of 2-Methoxyestrone, Extracellular, encoded by ABCB1. PMID 15290871. Closed in the default model.
- 2-methoxyestradiol-17beta [cytosol] + ATP [cytosol] + H2O [cytosol] -> ADP [cytosol] + H+ [cytosol] + Pi [cytosol] + 2-methoxyestradiol-17beta [extracellular]. Transport of 2-Methoxyestradiol-17Beta, Extracellular, encoded by ABCB1. PMID 15290871.
- 21-hydroxyallopregnanolone [cytosol] + ATP [cytosol] + H2O [cytosol] -> ADP [cytosol] + H+ [cytosol] + Pi [cytosol] + 21-hydroxyallopregnanolone [extracellular]. Transport of 21-Hydroxyallopregnanolone, Extracellular, encoded by ABCB1. PMID 15290871.
- 11-deoxycortisol [cytosol] + ATP [cytosol] + H2O [cytosol] -> ADP [cytosol] + H+ [cytosol] + Pi [cytosol] + 11-deoxycortisol [extracellular]. Transport of 11-Deoxycortisol, Extracellular, encoded by ABCB1. PMID 15290871.
- 11-deoxycorticosterone [cytosol] + ATP [cytosol] + H2O [cytosol] -> ADP [cytosol] + H+ [cytosol] + Pi [cytosol] + 11-deoxycorticosterone [extracellular]. Transport of 11-Deoxycorticosterone, Extracellular, encoded by ABCB1. PMID 15290871.
- ATP [cytosol] + H2O [cytosol] + pregnenolone [cytosol] -> ADP [cytosol] + H+ [cytosol] + Pi [cytosol] + pregnenolone [extracellular]. Transport of Pregnenolone, Extracellular, encoded by ABCB1. PMID 15290871.
- allopregnanolone [cytosol] + ATP [cytosol] + H2O [cytosol] -> ADP [cytosol] + H+ [cytosol] + Pi [cytosol] + allopregnanolone [extracellular]. Transport of Allopregnanolone, Extracellular, encoded by ABCB1. PMID 15290871.
- 17alpha-hydroxyprogesterone [cytosol] + ATP [cytosol] + H2O [cytosol] -> ADP [cytosol] + H+ [cytosol] + Pi [cytosol] + 17alpha-hydroxyprogesterone [extracellular]. Transport of 17Alpha-Hydroxyprogesterone, Extracellular, encoded by ABCB1. PMID 15290871.
- 17alpha-hydroxypregnenolone [cytosol] + ATP [cytosol] + H2O [cytosol] -> ADP [cytosol] + H+ [cytosol] + Pi [cytosol] + 17alpha-hydroxypregnenolone [extracellular]. Transport of 17Alpha-Hydroxypregnenolone, Extracellular, encoded by ABCB1. PMID 15290871.
- 5alpha-pregnane-3,20-dione [cytosol] + ATP [cytosol] + H2O [cytosol] -> ADP [cytosol] + H+ [cytosol] + Pi [cytosol] + 5alpha-pregnane-3,20-dione [extracellular]. Transport of 5Alpha-Pregnane-3, 20-Dione, Extracellular, encoded by ABCB1. PMID 15290871.
- ATP [cytosol] + H2O [cytosol] + pregnenolone sulfate [cytosol] -> ADP [cytosol] + H+ [cytosol] + Pi [cytosol] + pregnenolone sulfate [extracellular]. Transport of Pregnenolone Sulfate, Extracellular, encoded by ABCB1. PMID 15290871.
- 17alpha-hydroxypregnenolone sulfate [cytosol] + ATP [cytosol] + H2O [cytosol] -> ADP [cytosol] + H+ [cytosol] + Pi [cytosol] + 17alpha-hydroxypregnenolone sulfate [extracellular]. Transport of 17Alpha-Hydroxypregnenolone Sulfate, Extracellular, encoded by ABCB1. PMID 15290871.
- 4-hydroxy-2-nonenal [cytosol] + ATP [cytosol] + H2O [cytosol] -> ADP [cytosol] + H+ [cytosol] + Pi [cytosol] + 4-hydroxy-2-nonenal [extracellular]. Transport (ATP-Dependent) into Extracellular Space (EC 3.6.3.44), encoded by ABCC1. PMID 17121932.
- D-glucarate [extracellular] -> D-glucarate [cytosol]. Transport by Glut-5 Transporter into Extracellular Space, encoded by SLC2A5. PMID 23084044. Closed in the default model.
- 2-hydroxyphenylacetate [cytosol] + H+ [cytosol] <-> H+ [extracellular] + 2-hydroxyphenylacetate [extracellular]. 2-Hydroxyphenylacetate Proton Symport, Cytosol (EC 3.6.3.44), encoded by SLC16A1. PMID 15686408.
- N8-acetylspermidine [cytosol] <-> N8-acetylspermidine [extracellular]. N (8)-Acetylspermidinium Transport, Cytosol, encoded by SLC22A1. PMID 23851697.
- N-methylsalsolinol [cytosol] -> N-methylsalsolinol [extracellular]. Facilitated Diffusion Through Uniport Oct2 into Extracellular Space, encoded by SLC22A2. PMID 17460754. Closed in the default model.
- salsolinol [cytosol] <-> salsolinol [extracellular]. Facilitated Diffusion Through Uniport Oct2 into Extracellular Space (EC 3.6.3.44), encoded by SLC22A2. PMID 17460754.
- H+ [extracellular] + 2-oxobutyrate [extracellular] <-> 2-oxobutyrate [cytosol] + H+ [cytosol]. Transport by Monocarboxylate Transporter-2 into Extracellular Space, encoded by SLC16A7. PMID 9786900, 17502341.
- 2-oxobutyrate [cytosol] + H+ [cytosol] -> 2-oxobutyrate [mitochondria] + H+ [mitochondria]. MAR05348, encoded by SLC16A8 or SLC16A6 or SLC16A7 or SLC16A3 or SLC16A1 or SLC16A4 or SLC16A5. PMID 12107270, 12739169, 12829793, 17245649, 18375207, 8476015, 8557697, 9786900. Closed in the default model.
- 2-oxobutyrate [mitochondria] + H+ [inner mitochondria] -> 2-oxobutyrate [cytosol] + H+ [mitochondria]. MAR05349, encoded by SLC16A8 or SLC16A6 or SLC16A7 or SLC16A3 or SLC16A1 or SLC16A4 or SLC16A5. PMID 17603022, 6240978, 7876265. Closed in the default model.
- ATP [cytosol] + H2O [cytosol] + protoporphyrin [cytosol] -> ADP [cytosol] + H+ [cytosol] + Pi [cytosol] + protoporphyrin [extracellular]. Transport by ABCg2 into Extracellular Space (EC 3.6.3.44), encoded by ABCG2. PMID 20705604.
- H+ [cytosol] + tyramine [cytosol] -> H+ [extracellular] + tyramine [extracellular]. Tyraminium Proton Symport, Cytosol (EC 3.6.3.44), encoded by SLC29A4. PMID 16099839. Closed in the default model.
- tyramine [cytosol] <-> tyramine [extracellular]. Tyraminium Transport, Cytosol (EC 3.6.3.44), encoded by SLC22A2 or SLC22A3 or SLC22A1. PMID 16722235.
- H+ [cytosol] + tryptamine [cytosol] -> H+ [extracellular] + tryptamine [extracellular]. Tryptaminium Transport, Cytosol, encoded by SLC29A4. PMID 16099839, 22396231. Closed in the default model.
- H+ [cytosol] + N-methylsalsolinol [cytosol] -> H+ [extracellular] + N-methylsalsolinol [extracellular]. Transport by Pmat Transporter into Extracellular Space (EC 3.6.3.44), encoded by SLC29A4. PMID 26376205. Closed in the default model.
- Na+ [extracellular] + selenomethionine [extracellular] -> Na+ [cytosol] + selenomethionine [cytosol]. Transport in via Sodium Symport into Extracellular Space, encoded by (CLTRN and SLC6A19) or (ACE2 and SLC6A19) or SLC38A1 or SLC38A2 or SLC22A5 or SLC6A14. PMID 2723818. Closed in the default model.
- selenomethionine [extracellular] <-> selenomethionine [cytosol]. Assumed Passive Diffusion into Extracellular Space, no gene assigned.
- 5(S)-HEPE [cytosol] + ATP [cytosol] + H2O [cytosol] -> ADP [cytosol] + H+ [cytosol] + Pi [cytosol] + 5(S)-HEPE [extracellular]. Transport (ATP-Dependent) into Extracellular Space, encoded by ABCC1 or ABCC4. PMID 18353444, 23945567.
- 5,15-DiHETE [cytosol] + ATP [cytosol] + H2O [cytosol] -> ADP [cytosol] + H+ [cytosol] + Pi [cytosol] + 5,15-DiHETE [extracellular]. Transport (ATP-Dependent) into Extracellular Space (EC 3.6.3.44), encoded by ABCC1 or ABCC4. PMID 18353444, 23945567.
- 15-deoxy-prostaglandin J2 [cytosol] + ATP [cytosol] + H2O [cytosol] -> ADP [cytosol] + H+ [cytosol] + Pi [cytosol] + 15-deoxy-prostaglandin J2 [extracellular]. Transport (ATP-Dependent) into Extracellular Space, encoded by ABCC1 or ABCC4. PMID 12835412, 18353444.
- 11-dehydro-thromboxane B2 [cytosol] + ATP [cytosol] + H2O [cytosol] -> ADP [cytosol] + H+ [cytosol] + Pi [cytosol] + 11-dehydro-thromboxane B2 [extracellular]. Transport (ATP-Dependent) into Extracellular Space (EC 3.6.3.44), encoded by ABCC1 or ABCC4. PMID 12835412, 18353444.
- quinonoid dihydrobiopterin [extracellular] <-> quinonoid dihydrobiopterin [cytosol]. Transport by Ent1/Ent2 into Extracellular Space, encoded by SLC29A1 or SLC29A2. PMID 20956085.
- ATP [cytosol] + H2O [cytosol] + sphingosine-1-phosphate [cytosol] -> ADP [cytosol] + H+ [cytosol] + Pi [cytosol] + sphingosine-1-phosphate [extracellular]. Export Mediated by ATP Binding Cassette (ABC) Transporters (EC 3.6.3.44), encoded by ABCC1 or ABCA1. Closed in the default model.
- 1,3-diaminopropane [cytosol] <-> 1,3-diaminopropane [extracellular]. Facilitated Diffusion Through Uniport Octs Transporters into Extracellular Space, encoded by SLC22A2 or SLC22A3 or SLC22A1. PMID 23458604, 21128598.
- 3,4-dihydroxyphenylacetate [cytosol] <-> 3,4-dihydroxyphenylacetate [extracellular]. (3, 4-Dihydroxyphenyl)Acetate (Dopac) Transport, Cytosol, encoded by SLC22A8 or SLC22A6. PMID 14737013.
- 3,4-dihydroxymandelate [cytosol] <-> 3,4-dihydroxymandelate [extracellular]. 3, 4-Dihydroxymandelate Transport, Cytosol, encoded by SLC22A8 or SLC22A6. PMID 14737013.
- 5-methoxytryptophol [cytosol] <-> 5-methoxytryptophol [extracellular]. 5-Methoxytryptophol Transport, Cytosol, encoded by SLC22A8 or SLC22A6. PMID 14737013.
- isobutyrylglycine [mitochondria] -> isobutyrylglycine [cytosol]. Transport of Isobutyrylglycine into Cytosol, no gene assigned. PMID 20836999. Closed in the default model.
- isobutyrylglycine [cytosol] -> isobutyrylglycine [extracellular]. Transport of Isobutyrylglycine into Extracellular Space (EC 3.1.2.2), no gene assigned. PMID 20836999. Closed in the default model.
- N-acetyl-L-cysteine [mitochondria] <-> N-acetyl-L-cysteine [cytosol]. Transport of N-Acetyl-L-Cysteine into Cytosol, no gene assigned.
- N-acetyl-L-cysteine [cytosol] <-> N-acetyl-L-cysteine [extracellular]. Transport of N-Acetyl-L-Cysteine into Extracellular Space, no gene assigned.
- 4-coumarate [mitochondria] -> 4-coumarate [cytosol]. Transport of Trans-4-Coumarate, Mitochondrial, no gene assigned. Closed in the default model.
- 4-hydroxybenzoate [cytosol] -> 4-hydroxybenzoate [extracellular]. Transport of 4-Hydroxybenzoate, Extracellular Space, no gene assigned.
- succinate semialdehyde [mitochondria] -> succinate semialdehyde [cytosol]. Transport of Succinic Semialdehyde, Mitochondrial, no gene assigned. Closed in the default model.
- succinate semialdehyde [cytosol] -> succinate semialdehyde [extracellular]. Transport of Succinic Semialdehyde, Extracellular Space (EC 3.1.2.2), no gene assigned. Closed in the default model.
- 15(R)-HEPE [endoplasmic reticulum] + ATP [endoplasmic reticulum] + H2O [endoplasmic reticulum] -> 15(R)-HEPE [cytosol] + ADP [endoplasmic reticulum] + H+ [endoplasmic reticulum] + Pi [endoplasmic reticulum]. Transport of 15(R)-HEPE, Endoplasmatic Reticulum, Active Transport, no gene assigned. PMID 24653705, 9831619, 5555776, 23104810. Closed in the default model.
- 15(R)-HEPE [cytosol] + ATP [cytosol] + H2O [cytosol] -> ADP [cytosol] + H+ [cytosol] + Pi [cytosol] + 15(R)-HEPE [extracellular]. Transport of 15(R)-HEPE, Extracellular Space, Active Transport (EC 3.1.2.2), no gene assigned. PMID 24653705, 9831619, 5555776, 23104810.
- ecgonine-methyl ester [endoplasmic reticulum] <-> ecgonine-methyl ester [cytosol]. Transport of Succinic Semialdehyde, Mitochondrial, no gene assigned.
- ecgonine-methyl ester [cytosol] <-> ecgonine-methyl ester [extracellular]. Transport of Succinic Semialdehyde, Extracellular Space, no gene assigned.
- 12-hydroxy-arachidonate [endoplasmic reticulum] + ATP [endoplasmic reticulum] + H2O [endoplasmic reticulum] -> ADP [endoplasmic reticulum] + H+ [endoplasmic reticulum] + Pi [endoplasmic reticulum] + 12-hydroxy-arachidonate [cytosol]. Transport of 12 Hydroxy Arachidonic Acid, Endoplasmatic Reticulum, Active Transport, no gene assigned. PMID 9831619, 5555776, 23104810.
- ATP [cytosol] + H2O [cytosol] + 12-hydroxy-arachidonate [cytosol] -> ADP [cytosol] + H+ [cytosol] + Pi [cytosol] + 12-hydroxy-arachidonate [extracellular]. Transport of 12 Hydroxy Arachidonic Acid, Extracellular Space, Active Transport, no gene assigned. PMID 9831619, 5555776, 23104810.
- 18-hydroxy-arachidonate [endoplasmic reticulum] + ATP [endoplasmic reticulum] + H2O [endoplasmic reticulum] -> ADP [endoplasmic reticulum] + H+ [endoplasmic reticulum] + Pi [endoplasmic reticulum] + 18-hydroxy-arachidonate [cytosol]. Transport of 18 Hydroxy Arachidonic Acid, Endoplasmatic Reticulum, Active Transport, no gene assigned. PMID 9831619, 5555776, 23104810.
- ATP [cytosol] + H2O [cytosol] + 18-hydroxy-arachidonate [cytosol] -> ADP [cytosol] + H+ [cytosol] + Pi [cytosol] + 18-hydroxy-arachidonate [extracellular]. Transport of 18 Hydroxy Arachidonic Acid, Extracellular Space, Active Transport, no gene assigned. PMID 9831619, 5555776, 23104810.
- squalene [endoplasmic reticulum] -> squalene [cytosol]. Transport of Squalene, Endoplasmatic Reticulum, within Chylomicron, no gene assigned. PMID 10998465. Closed in the default model.